Alternate Carbon, Levulinate Metabolism in an organism or community that the file does not name
Subsystem of AA2 (Toepfer-Lab/C7-maize-syncom), a genome-scale metabolic model of an organism or community that the file does not name. It holds 7 reactions and 1 gene.
The model file names no subsystems; reactions are grouped by the subsystem or pathway that their identifiers have in BiGG, VMH, KEGG or MetaCyc, so a group may be only a fragment of its pathway.

reaction | equation | compartment | EC | gene rule | PMID
Levulinate CoA ligase | 4 Oxopentanoate + ATP + CoA -> 4 Oxopentanoyl CoA + AMP + Diphosphate | cytosol | - | - | -
4 Oxopentanoyl CoA 4 dehydrogenase (NAD) | 4 Oxopentanoyl CoA + H+ + NADH -> 4 Hydroxypentanoyl CoA + NAD+ | cytosol | - | WP_007876343.1 | -
4 Hydroxypentanoyl CoA kinase | 4 Hydroxypentanoyl CoA + ATP -> 4 Phosphooxypentanoyl CoA + ADP + H+ | cytosol | - | - | -
4 (Phosphooxy pentanoyl CoA mutase | 4 Phosphooxypentanoyl CoA -> 3 Pentenoyl CoA + Phosphate | cytosol | - | - | -
4 (Phosphooxy pentanoyl CoA mutase | 3 Pentenoyl CoA <-> 2 Pentenoyl CoA | cytosol | - | - | -
4 (Phosphooxy pentanoyl CoA mutase | 2 Pentenoyl CoA + H2O -> 3-Hydroxypentoyl-CoA | cytosol | - | - | -
4 Oxopentanoyl CoA 4 dehydrogenase (NADP) | 4 Oxopentanoyl CoA + H+ + NADPH -> 4 Hydroxypentanoyl CoA + NADP+ | cytosol | - | WP_007876343.1 | -